Riboflavin metabolism in Toxoplasma gondii ME49
Subsystem of model_Tgondii_diamond (BioSystemsUM/merlinv4_paper), a genome-scale metabolic model of Toxoplasma gondii ME49. It holds 4 reactions and 9 genes.

1. FAD + H2O <=> AMP + FMN (R00160__in), EC 3.6.1.9, 3.6.1.18
   H2O + FAD ⇌ AMP + FMN  (inside)
   Genes: TGME49_240450 or TGME49_225810 or TGME49_202300

2. ATP + FMN <=> Diphosphate + FAD (R00161__in), EC 2.7.7.2
   ATP + FMN ⇌ Diphosphate + FAD  (inside)
   Genes: TGME49_214280

3. ATP + Riboflavin <=> ADP + FMN (R00549__in), EC 2.7.1.26
   Riboflavin + ATP ⇌ ADP + FMN  (inside)
   Genes: TGME49_216740

4. FMN + H2O <=> Riboflavin + Orthophosphate (R00548__in), EC 3.1.3.102, 3.1.3.2
   H2O + FMN ⇌ Riboflavin + Orthophosphate  (inside)
   Genes: TGME49_297650 or GAP50 or TGME49_228160 or IMC2A